# Metabolic pathways - Staphylococcus xylosus SMQ-121 (part 2 of 7)
KEGG pathway sxl01100
Organism: Staphylococcus xylosus SMQ-121 (Prokaryotes > Bacteria > Bacilli > Staphylococcus)
Derived from the reference map by orthology, which does not show that the pathway is active here.

Methionine biosynthesis, aspartate => homoserine => methionine (module M00017, complete in this genome)
Step 4: L-Homoserine <=> O-Succinyl-L-homoserine. Succinyl-CoA + L-Homoserine <=> CoA + O-Succinyl-L-homoserine (R01777, EC 2.3.1.46). Catalysed by homoserine O-acetyltransferase/O-succinyltransferase: SXYLSMQ121_0012.
Step 5: O-Succinyl-L-homoserine <=> L-Cystathionine. O-Succinyl-L-homoserine + L-Cysteine <=> L-Cystathionine + Succinate (R03260, EC 2.5.1.48). Catalysed by cystathionine gamma-synthase: SXYLSMQ121_2467.
Step 6: From the product of step 3: L-Homoserine <=> O-Phospho-L-homoserine. ATP + L-Homoserine <=> ADP + O-Phospho-L-homoserine (R01771, EC 2.7.1.39). Catalysed by homoserine kinase: SXYLSMQ121_1469.
Step 7: O-Phospho-L-homoserine <=> L-Cystathionine. Reaction R13363. No gene is listed for this step.
Step 8: L-Cystathionine <=> L-Homocysteine. L-Cystathionine + H2O <=> L-Homocysteine + Ammonia + Pyruvate (R01286, EC 4.4.1.13). Catalysed by cysteine-S-conjugate beta-lyase: SXYLSMQ121_2468.
Step 9: L-Homocysteine <=> L-Methionine. 5-Methyltetrahydrofolate + L-Homocysteine <=> Tetrahydrofolate + L-Methionine (R00946, EC 2.1.1.13). Catalysed by methionine synthase / methylenetetrahydrofolate reductase (NADH): SXYLSMQ121_2469. Alternatively: 5-Methyltetrahydropteroyltri-L-glutamate + L-Homocysteine <=> Tetrahydropteroyltri-L-glutamate + L-Methionine (R04405, EC 2.1.1.14). Catalysed by 5-methyltetrahydropteroyltriglutamate--homocysteine methyltransferase: SXYLSMQ121_2470.

Riboflavin biosynthesis, plants and bacteria, GTP => riboflavin/FMN/FAD (module M00125, complete in this genome)
Step 1: GTP <=> 2,5-Diamino-6-(5-phospho-D-ribosylamino)pyrimidin-4(3H)-one. GTP + 4 H2O <=> Formate + 2,5-Diamino-6-(5-phospho-D-ribosylamino)pyrimidin-4(3H)-one + 2 Orthophosphate (R00425, EC 3.5.4.25). Catalysed by 3,4-dihydroxy 2-butanone 4-phosphate synthase / GTP cyclohydrolase II: SXYLSMQ121_1036.
Step 2: 2,5-Diamino-6-(5-phospho-D-ribosylamino)pyrimidin-4(3H)-one <=> 5-Amino-6-(5'-phosphoribosylamino)uracil. 2,5-Diamino-6-(5-phospho-D-ribosylamino)pyrimidin-4(3H)-one + H2O <=> 5-Amino-6-(5'-phosphoribosylamino)uracil + Ammonia (R03459, EC 3.5.4.26). Catalysed by diaminohydroxyphosphoribosylaminopyrimidine deaminase / 5-amino-6-(5-phosphoribosylamino)uracil reductase: SXYLSMQ121_1034.
Step 3: 5-Amino-6-(5'-phosphoribosylamino)uracil <=> 5-Amino-6-(5'-phospho-D-ribitylamino)uracil. 5-Amino-6-(5'-phospho-D-ribitylamino)uracil + NADP+ <=> 5-Amino-6-(5'-phosphoribosylamino)uracil + NADPH + H+ (R03458, EC 1.1.1.193). Catalysed by diaminohydroxyphosphoribosylaminopyrimidine deaminase / 5-amino-6-(5-phosphoribosylamino)uracil reductase: SXYLSMQ121_1034.
Step 4: 5-Amino-6-(5'-phospho-D-ribitylamino)uracil <=> 5-Amino-6-(1-D-ribitylamino)uracil. 5-Amino-6-(5'-phospho-D-ribitylamino)uracil + H2O <=> 5-Amino-6-(1-D-ribitylamino)uracil + Orthophosphate (R07280, EC 3.1.3.104). Catalysed by 5-amino-6-(5-phospho-D-ribitylamino)uracil phosphatase: SXYLSMQ121_1801.
Step 5: New starting compound: D-Ribulose 5-phosphate <=> L-3,4-Dihydroxybutan-2-one 4-phosphate. D-Ribulose 5-phosphate <=> L-3,4-Dihydroxybutan-2-one 4-phosphate + Formate (R07281, EC 4.1.99.12). Catalysed by 3,4-dihydroxy 2-butanone 4-phosphate synthase / GTP cyclohydrolase II: SXYLSMQ121_1036.
Step 6: 5-Amino-6-(1-D-ribitylamino)uracil + L-3,4-Dihydroxybutan-2-one 4-phosphate <=> 6,7-Dimethyl-8-(D-ribityl)lumazine. 5-Amino-6-(1-D-ribitylamino)uracil + L-3,4-Dihydroxybutan-2-one 4-phosphate <=> 6,7-Dimethyl-8-(D-ribityl)lumazine + 2 H2O + Orthophosphate (R04457, EC 2.5.1.78). Catalysed by 6,7-dimethyl-8-ribityllumazine synthase: SXYLSMQ121_1037.
Step 7: 6,7-Dimethyl-8-(D-ribityl)lumazine <=> Riboflavin. 2 6,7-Dimethyl-8-(D-ribityl)lumazine <=> Riboflavin + 5-Amino-6-(1-D-ribitylamino)uracil (R00066, EC 2.5.1.9). Catalysed by riboflavin synthase: SXYLSMQ121_1035.
Step 8: Riboflavin <=> FMN. ATP + Riboflavin <=> ADP + FMN (R00549, EC 2.7.1.26). Catalysed by riboflavin kinase / FMN adenylyltransferase: SXYLSMQ121_1532.
Step 9: FMN <=> FAD. ATP + FMN <=> Diphosphate + FAD (R00161, EC 2.7.7.2). Catalysed by riboflavin kinase / FMN adenylyltransferase: SXYLSMQ121_1532.

Gluconeogenesis, oxaloacetate => fructose-6P (module M00003, complete in this genome)
Step 1: Oxaloacetate <=> Phosphoenolpyruvate. ATP + Oxaloacetate <=> ADP + Phosphoenolpyruvate + CO2 (R00341, EC 4.1.1.49). Catalysed by phosphoenolpyruvate carboxykinase (ATP): SXYLSMQ121_1019.
Step 2: Phosphoenolpyruvate <=> 2-Phospho-D-glycerate. Reaction R00658 (SXYLSMQ121_1915), as in step 9 of module M00001.
Step 3: 2-Phospho-D-glycerate <=> 3-Phospho-D-glycerate. Reaction R01518 (SXYLSMQ121_0511, SXYLSMQ121_2379, SXYLSMQ121_1916), as in step 8 of module M00001.
Step 4: 3-Phospho-D-glycerate <=> 3-Phospho-D-glyceroyl phosphate. Reaction R01512 (SXYLSMQ121_1918), as in step 7 of module M00001.
Step 5: 3-Phospho-D-glyceroyl phosphate <=> D-Glyceraldehyde 3-phosphate. Reaction R01061 (SXYLSMQ121_1919, SXYLSMQ121_1117), as in step 6 of module M00001. Alternatively: Reaction R01063 (SXYLSMQ121_1117), as in step 6 of module M00001.
Step 6: D-Glyceraldehyde 3-phosphate <=> Glycerone phosphate. Reaction R01015 (SXYLSMQ121_1917), as in step 5 of module M00001.
Step 7: Glycerone phosphate + D-Glyceraldehyde 3-phosphate <=> D-Fructose 1,6-bisphosphate. Reaction R01068 (SXYLSMQ121_0221, SXYLSMQ121_0793), as in step 4 of module M00001.
Step 8: D-Fructose 1,6-bisphosphate <=> D-Fructose 6-phosphate. D-Fructose 1,6-bisphosphate + H2O <=> D-Fructose 6-phosphate + Orthophosphate (R00762, EC 3.1.3.11). Catalysed by fructose-1,6-bisphosphatase III: SXYLSMQ121_0420.

Menaquinone biosynthesis, chorismate (+ polyprenyl-PP) => menaquinol (module M00116, complete in this genome)
Step 1: Chorismate <=> Isochorismate (R01717, EC 5.4.4.2). Catalysed by menaquinone-specific isochorismate synthase: SXYLSMQ121_1750.
Step 2: Isochorismate <=> 2-Succinyl-5-enolpyruvyl-6-hydroxy-3-cyclohexene-1-carboxylate. Isochorismate + 2-Oxoglutarate <=> 2-Succinyl-5-enolpyruvyl-6-hydroxy-3-cyclohexene-1-carboxylate + CO2 (R08165, EC 2.2.1.9). Catalysed by 2-succinyl-5-enolpyruvyl-6-hydroxy-3-cyclohexene-1-carboxylate synthase: SXYLSMQ121_1749.
Step 3: 2-Succinyl-5-enolpyruvyl-6-hydroxy-3-cyclohexene-1-carboxylate <=> (1R,6R)-6-Hydroxy-2-succinylcyclohexa-2,4-diene-1-carboxylate. 2-Succinyl-5-enolpyruvyl-6-hydroxy-3-cyclohexene-1-carboxylate <=> (1R,6R)-6-Hydroxy-2-succinylcyclohexa-2,4-diene-1-carboxylate + Pyruvate (R08166, EC 4.2.99.20). Catalysed by 2-succinyl-6-hydroxy-2,4-cyclohexadiene-1-carboxylate synthase: SXYLSMQ121_1748.
Step 4: (1R,6R)-6-Hydroxy-2-succinylcyclohexa-2,4-diene-1-carboxylate <=> 2-Succinylbenzoate. 2-Succinylbenzoate + H2O <=> (1R,6R)-6-Hydroxy-2-succinylcyclohexa-2,4-diene-1-carboxylate (R04031, EC 4.2.1.113). Catalysed by o-succinylbenzoate synthase: SXYLSMQ121_1015.
Step 5: 2-Succinylbenzoate <=> 2-Succinylbenzoyl-CoA. ATP + 2-Succinylbenzoate + CoA <=> AMP + Diphosphate + 2-Succinylbenzoyl-CoA (R04030, EC 6.2.1.26). Catalysed by o-succinylbenzoate---CoA ligase: SXYLSMQ121_1014.
Step 6: 2-Succinylbenzoyl-CoA <=> 1,4-Dihydroxy-2-naphthoyl-CoA. 2-Succinylbenzoyl-CoA <=> 1,4-Dihydroxy-2-naphthoyl-CoA + H2O (R07263, EC 4.1.3.36). Catalysed by naphthoate synthase: SXYLSMQ121_1747.
Step 7: 1,4-Dihydroxy-2-naphthoyl-CoA <=> 1,4-Dihydroxy-2-naphthoate. 1,4-Dihydroxy-2-naphthoyl-CoA + H2O <=> 1,4-Dihydroxy-2-naphthoate + CoA (R07262, EC 3.1.2.28). Catalysed by 1,4-dihydroxy-2-naphthoyl-CoA hydrolase: SXYLSMQ121_1831.
Step 8: 1,4-Dihydroxy-2-naphthoate + all-trans-Polyprenyl diphosphate <=> Demethylmenaquinol. all-trans-Polyprenyl diphosphate + 1,4-Dihydroxy-2-naphthoate <=> Demethylmenaquinol + Diphosphate + CO2 (R10757, EC 2.5.1.74). Catalysed by 1,4-dihydroxy-2-naphthoate polyprenyltransferase: SXYLSMQ121_1751.
Step 9: Demethylmenaquinol <=> Menaquinol. Demethylmenaquinol + S-Adenosyl-L-methionine <=> Menaquinol + S-Adenosyl-L-homocysteine (R09736, EC 2.1.1.163). Catalysed by demethylmenaquinone methyltransferase / 2-methoxy-6-polyprenyl-1,4-benzoquinol methylase: SXYLSMQ121_1315.

Heme biosynthesis, bacteria, glutamyl-tRNA => coproporphyrin III => heme (module M00926, complete in this genome)
Step 1: L-Glutamyl-tRNA(Glu) <=> (S)-4-Amino-5-oxopentanoate. L-Glutamyl-tRNA(Glu) + NADPH + H+ <=> (S)-4-Amino-5-oxopentanoate + tRNA(Glu) + NADP+ (R04109, EC 1.2.1.70). Catalysed by glutamyl-tRNA reductase: SXYLSMQ121_1131.
Step 2: (S)-4-Amino-5-oxopentanoate <=> 5-Aminolevulinate. 5-Aminolevulinate <=> (S)-4-Amino-5-oxopentanoate (R02272, EC 5.4.3.8). Catalysed by glutamate-1-semialdehyde 2,1-aminomutase: SXYLSMQ121_0964, SXYLSMQ121_1136.
Step 3: 5-Aminolevulinate <=> Porphobilinogen. 2 5-Aminolevulinate <=> Porphobilinogen + 2 H2O (R00036, EC 4.2.1.24). Catalysed by porphobilinogen synthase: SXYLSMQ121_1135.
Step 4: Porphobilinogen <=> Hydroxymethylbilane. 4 Porphobilinogen + H2O <=> Hydroxymethylbilane + 4 Ammonia (R00084, EC 2.5.1.61). Catalysed by hydroxymethylbilane synthase: SXYLSMQ121_1133.
Step 5: Hydroxymethylbilane <=> Uroporphyrinogen III. Hydroxymethylbilane <=> Uroporphyrinogen III + H2O (R03165, EC 4.2.1.75). Catalysed by uroporphyrinogen-III synthase: SXYLSMQ121_1134.
Step 6: Uroporphyrinogen III <=> Coproporphyrinogen III. Uroporphyrinogen III <=> Coproporphyrinogen III + 4 CO2 (R03197, EC 4.1.1.37). Catalysed by uroporphyrinogen decarboxylase: SXYLSMQ121_1003.
Step 7: Coproporphyrinogen III <=> Coproporphyrin III. Coproporphyrinogen III + 3 Oxygen <=> Coproporphyrin III + 3 Hydrogen peroxide (R04178, EC 1.3.3.15). Catalysed by protoporphyrinogen/coproporphyrinogen III oxidase: SXYLSMQ121_1005.
Step 8: Coproporphyrin III <=> Fe-coproporphyrin III. Fe-coproporphyrin III + 2 H+ <=> Coproporphyrin III + Fe2+ (R11329, EC 4.99.1.9). Catalysed by protoporphyrin/coproporphyrin ferrochelatase: SXYLSMQ121_1004.
Step 9: Fe-coproporphyrin III <=> Heme. Fe-coproporphyrin III + 2 Hydrogen peroxide <=> Heme + 2 CO2 + 4 H2O (R11522, EC 1.3.98.5). Catalysed by hydrogen peroxide-dependent heme synthase: SXYLSMQ121_2109.

Deoxyribonucleotide biosynthesis, ADP/GDP/CDP/UDP => dATP/dGTP/dCTP/dUTP (module M00053, complete in this genome)
Step 1: ADP <=> dADP. dADP + Thioredoxin disulfide + H2O <=> Thioredoxin + ADP (R02017, EC 1.17.4.1). Catalysed by ribonucleoside-diphosphate reductase alpha chain: SXYLSMQ121_1967; ribonucleoside-diphosphate reductase beta chain: SXYLSMQ121_1966.
Step 2: dADP <=> dATP. ATP + dADP <=> ADP + dATP (R01137, EC 2.7.4.6). Catalysed by nucleoside-diphosphate kinase: SXYLSMQ121_1317.
Step 3: New starting compound: GDP <=> dGDP. dGDP + Thioredoxin disulfide + H2O <=> GDP + Thioredoxin (R02019, EC 1.17.4.1). Catalysed by ribonucleoside-diphosphate reductase alpha chain: SXYLSMQ121_1967; ribonucleoside-diphosphate reductase beta chain: SXYLSMQ121_1966.
Step 4: dGDP <=> dGTP. ATP + dGDP <=> ADP + dGTP (R01857, EC 2.7.4.6). Catalysed by nucleoside-diphosphate kinase: SXYLSMQ121_1317.
Step 5: New starting compound: CDP <=> dCDP. dCDP + Thioredoxin disulfide + H2O <=> Thioredoxin + CDP (R02024, EC 1.17.4.1). Catalysed by ribonucleoside-diphosphate reductase alpha chain: SXYLSMQ121_1967; ribonucleoside-diphosphate reductase beta chain: SXYLSMQ121_1966.
Step 6: dCDP <=> dCTP. ATP + dCDP <=> ADP + dCTP (R02326, EC 2.7.4.6). Catalysed by nucleoside-diphosphate kinase: SXYLSMQ121_1317.
Step 7: New starting compound: UDP <=> dUDP. dUDP + Thioredoxin disulfide + H2O <=> Thioredoxin + UDP (R02018, EC 1.17.4.1). Catalysed by ribonucleoside-diphosphate reductase alpha chain: SXYLSMQ121_1967; ribonucleoside-diphosphate reductase beta chain: SXYLSMQ121_1966.
Step 8: dUDP <=> dUTP. ATP + dUDP <=> ADP + dUTP (R02331, EC 2.7.4.6). Catalysed by nucleoside-diphosphate kinase: SXYLSMQ121_1317.

Siroheme biosynthesis, glutamyl-tRNA => siroheme (module M00846, complete in this genome)
Step 1: L-Glutamyl-tRNA(Glu) <=> (S)-4-Amino-5-oxopentanoate. Reaction R04109 (SXYLSMQ121_1131), as in step 1 of module M00926.
Step 2: (S)-4-Amino-5-oxopentanoate <=> 5-Aminolevulinate. Reaction R02272 (SXYLSMQ121_0964, SXYLSMQ121_1136), as in step 2 of module M00926.
Step 3: 5-Aminolevulinate <=> Porphobilinogen. Reaction R00036 (SXYLSMQ121_1135), as in step 3 of module M00926.
Step 4: Porphobilinogen <=> Hydroxymethylbilane. Reaction R00084 (SXYLSMQ121_1133), as in step 4 of module M00926.
Step 5: Hydroxymethylbilane <=> Uroporphyrinogen III. Reaction R03165 (SXYLSMQ121_1134), as in step 5 of module M00926.
Step 6: Uroporphyrinogen III <=> Precorrin 2. 2 S-Adenosyl-L-methionine + Uroporphyrinogen III <=> 2 S-Adenosyl-L-homocysteine + Precorrin 2 (R03194, EC 2.1.1.107). Catalysed by uroporphyrin-III C-methyltransferase: SXYLSMQ121_0532, SXYLSMQ121_2461.
Step 7: Precorrin 2 <=> Sirohydrochlorin. Precorrin 2 + NAD+ <=> Sirohydrochlorin + NADH + H+ (R03947, EC 1.3.1.76). Catalysed by precorrin-2 dehydrogenase: SXYLSMQ121_0529, SXYLSMQ121_2459.
Step 8: Sirohydrochlorin <=> Siroheme. Siroheme + 2 H+ <=> Fe2+ + Sirohydrochlorin (R02864, EC 4.99.1.4). Catalysed by sirohydrochlorin ferrochelatase: SXYLSMQ121_2460.

PreQ1 biosynthesis, GTP => 7-Aminomethyl-7-deazaguanine (module M00988, complete in this genome)
Step 1: GTP <=> Formamidopyrimidine nucleoside triphosphate. Reaction R00428 (SXYLSMQ121_2141), as in step 1 of module M00126.
Step 2: Formamidopyrimidine nucleoside triphosphate <=> 2,5-Diaminopyrimidine nucleoside triphosphate. Reaction R05046 (SXYLSMQ121_2141), as in step 2 of module M00126.
Step 3: 2,5-Diaminopyrimidine nucleoside triphosphate <=> 2,5-Diamino-6-(5'-triphosphoryl-3',4'-trihydroxy-2'-oxopentyl)-amino-4-oxopyrimidine. Reaction R05048 (SXYLSMQ121_2141), as in step 3 of module M00126.
Step 4: 2,5-Diamino-6-(5'-triphosphoryl-3',4'-trihydroxy-2'-oxopentyl)-amino-4-oxopyrimidine <=> 7,8-Dihydroneopterin 3'-triphosphate. Reaction R04639 (SXYLSMQ121_2141), as in step 4 of module M00126.
Step 5: 7,8-Dihydroneopterin 3'-triphosphate <=> 6-Carboxy-5,6,7,8-tetrahydropterin. 7,8-Dihydroneopterin 3'-triphosphate + H2O <=> 6-Carboxy-5,6,7,8-tetrahydropterin + Acetaldehyde + Triphosphate (R09959, EC 4.1.2.50). Catalysed by 6-pyruvoyltetrahydropterin/6-carboxytetrahydropterin synthase: SXYLSMQ121_0317, SXYLSMQ121_1988.
Step 6: 6-Carboxy-5,6,7,8-tetrahydropterin <=> 7-Carboxy-7-carbaguanine. 6-Carboxy-5,6,7,8-tetrahydropterin <=> 7-Carboxy-7-carbaguanine + Ammonia (R10002, EC 4.3.99.3). Catalysed by 7-carboxy-7-deazaguanine synthase: SXYLSMQ121_1989.
Step 7: 7-Carboxy-7-carbaguanine <=> 7-Cyano-7-carbaguanine. 2 ATP + Ammonia + 7-Carboxy-7-carbaguanine <=> 2 AMP + 2 Diphosphate + 7-Cyano-7-carbaguanine (R09978, EC 6.3.4.20). Catalysed by 7-cyano-7-deazaguanine synthase: SXYLSMQ121_1987.
Step 8: 7-Cyano-7-carbaguanine <=> 7-Aminomethyl-7-carbaguanine. 7-Aminomethyl-7-carbaguanine + 2 NADP+ <=> 7-Cyano-7-carbaguanine + 2 NADPH + 2 H+ (R07605, EC 1.7.1.13). Catalysed by 7-cyano-7-deazaguanine reductase: SXYLSMQ121_1970.

Shikimate pathway, phosphoenolpyruvate + erythrose-4P => chorismate (module M00022, complete in this genome)
Step 1: Phosphoenolpyruvate + D-Erythrose 4-phosphate <=> 2-Dehydro-3-deoxy-D-arabino-heptonate 7-phosphate. Phosphoenolpyruvate + D-Erythrose 4-phosphate + H2O <=> 2-Dehydro-3-deoxy-D-arabino-heptonate 7-phosphate + Orthophosphate (R01826, EC 2.5.1.54). Catalysed by 3-deoxy-7-phosphoheptulonate synthase / chorismate mutase: SXYLSMQ121_1065.
Step 2: 2-Dehydro-3-deoxy-D-arabino-heptonate 7-phosphate <=> 3-Dehydroquinate. 2-Dehydro-3-deoxy-D-arabino-heptonate 7-phosphate <=> 3-Dehydroquinate + Orthophosphate (R03083, EC 4.2.3.4). Catalysed by 3-dehydroquinate synthase: SXYLSMQ121_1319.
Step 3: 3-Dehydroquinate <=> 3-Dehydroshikimate. 3-Dehydroquinate <=> 3-Dehydroshikimate + H2O (R03084, EC 4.2.1.10). Catalysed by 3-dehydroquinate dehydratase I: SXYLSMQ121_1875.
Step 4: 3-Dehydroshikimate <=> Shikimate. Shikimate + NADP+ <=> 3-Dehydroshikimate + NADPH + H+ (R02413, EC 1.1.1.25). Catalysed by shikimate dehydrogenase: SXYLSMQ121_1198.
Step 5: Shikimate <=> Shikimate 3-phosphate. ATP + Shikimate <=> ADP + Shikimate 3-phosphate (R02412, EC 2.7.1.71). Catalysed by shikimate kinase: SXYLSMQ121_1253.
Step 6: Shikimate 3-phosphate <=> 5-O-(1-Carboxyvinyl)-3-phosphoshikimate. Phosphoenolpyruvate + Shikimate 3-phosphate <=> Orthophosphate + 5-O-(1-Carboxyvinyl)-3-phosphoshikimate (R03460, EC 2.5.1.19). Catalysed by 3-phosphoshikimate 1-carboxyvinyltransferase: SXYLSMQ121_1320.
Step 7: 5-O-(1-Carboxyvinyl)-3-phosphoshikimate <=> Chorismate. 5-O-(1-Carboxyvinyl)-3-phosphoshikimate <=> Chorismate + Orthophosphate (R01714, EC 4.2.3.5). Catalysed by chorismate synthase: SXYLSMQ121_1318.

UDP-MurNAc biosynthesis, Fru-6P => UDP-MurNAc (module M00995, complete in this genome)
Step 1: D-Fructose 6-phosphate <=> D-Glucosamine 6-phosphate. L-Glutamine + D-Fructose 6-phosphate <=> L-Glutamate + D-Glucosamine 6-phosphate (R00768, EC 2.6.1.16). Catalysed by glutamine---fructose-6-phosphate transaminase (isomerizing): SXYLSMQ121_0761.
Step 2: D-Glucosamine 6-phosphate <=> alpha-D-Glucosamine 1-phosphate. alpha-D-Glucosamine 1-phosphate <=> D-Glucosamine 6-phosphate (R02060, EC 5.4.2.10). Catalysed by phosphoglucosamine mutase: SXYLSMQ121_0756.
Step 3: alpha-D-Glucosamine 1-phosphate <=> N-Acetyl-alpha-D-glucosamine 1-phosphate. Acetyl-CoA + alpha-D-Glucosamine 1-phosphate <=> CoA + N-Acetyl-alpha-D-glucosamine 1-phosphate (R05332, EC 2.3.1.157). Catalysed by bifunctional UDP-N-acetylglucosamine pyrophosphorylase / glucosamine-1-phosphate N-acetyltransferase: SXYLSMQ121_2266.
Step 4: N-Acetyl-alpha-D-glucosamine 1-phosphate <=> UDP-N-acetyl-alpha-D-glucosamine. UTP + N-Acetyl-alpha-D-glucosamine 1-phosphate <=> Diphosphate + UDP-N-acetyl-alpha-D-glucosamine (R00416, EC 2.7.7.23). Catalysed by bifunctional UDP-N-acetylglucosamine pyrophosphorylase / glucosamine-1-phosphate N-acetyltransferase: SXYLSMQ121_2266.
Step 5: UDP-N-acetyl-alpha-D-glucosamine <=> UDP-N-acetyl-3-(1-carboxyvinyl)-D-glucosamine. Phosphoenolpyruvate + UDP-N-acetyl-alpha-D-glucosamine <=> UDP-N-acetyl-3-(1-carboxyvinyl)-D-glucosamine + Orthophosphate (R00660, EC 2.5.1.7). Catalysed by UDP-N-acetylglucosamine 1-carboxyvinyltransferase: SXYLSMQ121_0794, SXYLSMQ121_0817.
Step 6: UDP-N-acetyl-3-(1-carboxyvinyl)-D-glucosamine <=> UDP-N-acetylmuramate. UDP-N-acetylmuramate + NAD+ <=> UDP-N-acetyl-3-(1-carboxyvinyl)-D-glucosamine + NADH + H+ (R03191, EC 1.3.1.98). Catalysed by UDP-N-acetylmuramate dehydrogenase: SXYLSMQ121_1960. Alternatively: UDP-N-acetylmuramate + NADP+ <=> UDP-N-acetyl-3-(1-carboxyvinyl)-D-glucosamine + NADPH + H+ (R03192, EC 1.3.1.98). Catalysed by UDP-N-acetylmuramate dehydrogenase: SXYLSMQ121_1960.

Tryptophan biosynthesis, chorismate => tryptophan (module M00023, complete in this genome)
Step 1: Chorismate <=> Anthranilate. Chorismate + Ammonia <=> Anthranilate + Pyruvate + H2O (R00985, EC 4.1.3.27). Catalysed by anthranilate synthase component I: SXYLSMQ121_1417; anthranilate synthase component II: SXYLSMQ121_1416. Alternatively: Chorismate + L-Glutamine <=> Anthranilate + Pyruvate + L-Glutamate (R00986, EC 4.1.3.27). Catalysed by anthranilate synthase component I: SXYLSMQ121_1417; anthranilate synthase component II: SXYLSMQ121_1416.
Step 2: Anthranilate <=> N-(5-Phospho-D-ribosyl)anthranilate. N-(5-Phospho-D-ribosyl)anthranilate + Diphosphate <=> Anthranilate + 5-Phospho-alpha-D-ribose 1-diphosphate (R01073, EC 2.4.2.18). Catalysed by anthranilate phosphoribosyltransferase: SXYLSMQ121_1415.
Step 3: N-(5-Phospho-D-ribosyl)anthranilate <=> 1-(2-Carboxyphenylamino)-1-deoxy-D-ribulose 5-phosphate (R03509, EC 5.3.1.24). Catalysed by phosphoribosylanthranilate isomerase: SXYLSMQ121_1413.
Step 4: 1-(2-Carboxyphenylamino)-1-deoxy-D-ribulose 5-phosphate <=> Indoleglycerol phosphate. 1-(2-Carboxyphenylamino)-1-deoxy-D-ribulose 5-phosphate <=> Indoleglycerol phosphate + CO2 + H2O (R03508, EC 4.1.1.48). Catalysed by indole-3-glycerol phosphate synthase: SXYLSMQ121_1414.
Step 5: Indoleglycerol phosphate <=> L-Tryptophan. L-Serine + Indoleglycerol phosphate <=> L-Tryptophan + D-Glyceraldehyde 3-phosphate + H2O (R02722, EC 4.2.1.20). Catalysed by tryptophan synthase alpha chain: SXYLSMQ121_1411; tryptophan synthase beta chain: SXYLSMQ121_1412.

Guanine ribonucleotide biosynthesis, IMP => GDP,GTP (module M00050, complete in this genome)
Step 1: IMP <=> Xanthosine 5'-phosphate. IMP + NAD+ + H2O <=> Xanthosine 5'-phosphate + NADH + H+ (R01130, EC 1.1.1.205). Catalysed by IMP dehydrogenase: SXYLSMQ121_2362.
Step 2: Xanthosine 5'-phosphate <=> GMP. ATP + Xanthosine 5'-phosphate + Ammonia <=> AMP + Diphosphate + GMP (R01230, EC 6.3.5.2). Catalysed by GMP synthase (glutamine-hydrolysing): SXYLSMQ121_2361. Alternatively: ATP + Xanthosine 5'-phosphate + L-Glutamine + H2O <=> AMP + Diphosphate + GMP + L-Glutamate (R01231, EC 6.3.5.2). Catalysed by GMP synthase (glutamine-hydrolysing): SXYLSMQ121_2361.
Step 3: GMP <=> GDP. ATP + GMP <=> ADP + GDP (R00332, EC 2.7.4.8). Catalysed by guanylate kinase: SXYLSMQ121_1602.
Step 4: GDP <=> GTP. ATP + GDP <=> ADP + GTP (R00330, EC 2.7.4.6). Catalysed by nucleoside-diphosphate kinase: SXYLSMQ121_1317.

Pyrimidine ribonucleotide biosynthesis, UMP => UDP/UTP,CDP/CTP (module M00052, complete in this genome)
Step 1: UMP <=> UDP. ATP + UMP <=> ADP + UDP (R00158, EC 2.7.4.22). Catalysed by uridylate kinase: SXYLSMQ121_1548.
Step 2: UDP <=> UTP. ATP + UDP <=> ADP + UTP (R00156, EC 2.7.4.6). Catalysed by nucleoside-diphosphate kinase: SXYLSMQ121_1317.
Step 3: UTP <=> CTP. ATP + UTP + Ammonia <=> ADP + Orthophosphate + CTP (R00571, EC 6.3.4.2). Catalysed by CTP synthase: SXYLSMQ121_0792. Alternatively: ATP + UTP + L-Glutamine + H2O <=> ADP + Orthophosphate + CTP + L-Glutamate (R00573, EC 6.3.4.2). Catalysed by CTP synthase: SXYLSMQ121_0792.
Step 4: CTP <=> CDP. ATP + CDP <=> ADP + CTP (R00570, EC 2.7.4.6). Catalysed by nucleoside-diphosphate kinase: SXYLSMQ121_1317.

Pantothenate biosynthesis, valine/L-aspartate => pantothenate (module M00119, complete in this genome)
Step 1: L-Valine <=> 3-Methyl-2-oxobutanoic acid. Reaction R01214 (SXYLSMQ121_2153), as in step 5 of module M00019.
Step 2: 3-Methyl-2-oxobutanoic acid <=> 2-Dehydropantoate. 5,10-Methylenetetrahydrofolate + 3-Methyl-2-oxobutanoic acid + H2O <=> Tetrahydrofolate + 2-Dehydropantoate (R01226, EC 2.1.2.11). Catalysed by 3-methyl-2-oxobutanoate hydroxymethyltransferase: SXYLSMQ121_0173.
Step 3: 2-Dehydropantoate <=> (R)-Pantoate. (R)-Pantoate + NADP+ <=> 2-Dehydropantoate + NADPH + H+ (R02472, EC 1.1.1.169). Catalysed by 2-dehydropantoate 2-reductase: SXYLSMQ121_0172, SXYLSMQ121_0267.
Step 4: New starting compound: L-Aspartate <=> beta-Alanine. L-Aspartate <=> beta-Alanine + CO2 (R00489, EC 4.1.1.11). Catalysed by aspartate 1-decarboxylase: SXYLSMQ121_0968.
Step 5: (R)-Pantoate + beta-Alanine <=> Pantothenate. ATP + (R)-Pantoate + beta-Alanine <=> AMP + Diphosphate + Pantothenate (R02473, EC 6.3.2.1). Catalysed by pantoate--beta-alanine ligase: SXYLSMQ121_0174.

Coenzyme A biosynthesis, pantothenate => CoA (module M00120, complete in this genome)
Step 1: Pantothenate <=> D-4'-Phosphopantothenate. ATP + Pantothenate <=> ADP + D-4'-Phosphopantothenate (R03018, EC 2.7.1.33). Catalysed by type II pantothenate kinase: SXYLSMQ121_0789.
Step 2: D-4'-Phosphopantothenate <=> (R)-4'-Phosphopantothenoyl-L-cysteine. CTP + D-4'-Phosphopantothenate + L-Cysteine <=> CMP + Diphosphate + (R)-4'-Phosphopantothenoyl-L-cysteine (R04231, EC 6.3.2.5). Catalysed by phosphopantothenoylcysteine decarboxylase / phosphopantothenate---cysteine ligase: SXYLSMQ121_1600.
Step 3: (R)-4'-Phosphopantothenoyl-L-cysteine <=> Pantetheine 4'-phosphate. (R)-4'-Phosphopantothenoyl-L-cysteine <=> Pantetheine 4'-phosphate + CO2 (R03269, EC 4.1.1.36). Catalysed by phosphopantothenoylcysteine decarboxylase / phosphopantothenate---cysteine ligase: SXYLSMQ121_1600.
Step 4: Pantetheine 4'-phosphate <=> Dephospho-CoA. ATP + Pantetheine 4'-phosphate <=> Diphosphate + Dephospho-CoA (R03035, EC 2.7.7.3). Catalysed by pantetheine-phosphate adenylyltransferase: SXYLSMQ121_1667.
Step 5: Dephospho-CoA <=> CoA. ATP + Dephospho-CoA <=> ADP + CoA (R00130, EC 2.7.1.24). Catalysed by dephospho-CoA kinase: SXYLSMQ121_1116.

Molybdenum cofactor biosynthesis, GTP => molybdenum cofactor (module M00880, complete in this genome)
Step 1: GTP <=> (8S)-3',8-Cyclo-7,8-dihydroguanosine 5'-triphosphate. GTP + S-Adenosyl-L-methionine + Reduced acceptor <=> (8S)-3',8-Cyclo-7,8-dihydroguanosine 5'-triphosphate + 5'-Deoxyadenosine + L-Methionine + Acceptor (R09394, EC 4.1.99.22). Catalysed by GTP 3',8-cyclase: SXYLSMQ121_0677.
Step 2: (8S)-3',8-Cyclo-7,8-dihydroguanosine 5'-triphosphate <=> Precursor Z. (8S)-3',8-Cyclo-7,8-dihydroguanosine 5'-triphosphate + H2O <=> Precursor Z + Diphosphate (R11372, EC 4.6.1.17). Catalysed by cyclic pyranopterin monophosphate synthase: SXYLSMQ121_0671.
Step 3: Precursor Z <=> Molybdopterin. Precursor Z + 2 Thiocarboxy-[sulfur-carrier protein] <=> Molybdopterin + 2 Sulfur-carrier protein (R09395, EC 2.8.1.12). Catalysed by molybdopterin synthase catalytic subunit: SXYLSMQ121_0674.
Step 4: Molybdopterin <=> Adenylated molybdopterin. ATP + Molybdopterin <=> Diphosphate + Adenylated molybdopterin (R09726, EC 2.7.7.75). Catalysed by molybdopterin adenylyltransferase: SXYLSMQ121_0670.
Step 5: Adenylated molybdopterin <=> Molybdoenzyme molybdenum cofactor. Adenylated molybdopterin + Molybdate <=> Molybdoenzyme molybdenum cofactor + AMP + H2O (R09735, EC 2.10.1.1). Catalysed by molybdopterin molybdotransferase: SXYLSMQ121_0672.

Staphyloxanthin biosynthesis, bacteria, farnesyl-PP => staphyloxanthin (module M01038, complete in this genome)
Step 1: trans,trans-Farnesyl diphosphate <=> Presqualene diphosphate. 2 trans,trans-Farnesyl diphosphate <=> Diphosphate + Presqualene diphosphate (R00702, EC 2.5.1.21, 2.5.1.96). Catalysed by farnesyl-diphosphate farnesyltransferase: SXYLSMQ121_1141; 4,4'-diapophytoene synthase: SXYLSMQ121_0053.
Step 2: Presqualene diphosphate <=> 4,4'-Diapophytoene. Presqualene diphosphate <=> 4,4'-Diapophytoene + Diphosphate (R09793, EC 2.5.1.96). Catalysed by 4,4'-diapophytoene synthase: SXYLSMQ121_0053.
Step 3: 4,4'-Diapophytoene <=> 4,4'-Diaponeurosporene. 4,4'-Diapophytoene + 3 FAD <=> 4,4'-Diaponeurosporene + 3 FADH2 (R07653, EC 1.3.8.2). Catalysed by 4,4'-diapophytoene desaturase: SXYLSMQ121_0054.
Step 4: 4,4'-Diaponeurosporene <=> 4,4'-Diaponeurosporen-4-al. 4,4'-Diaponeurosporene + 2 Reduced acceptor + 2 Oxygen <=> 4,4'-Diaponeurosporen-4-al + 2 Acceptor + 3 H2O (R09727, EC 1.14.99.44). Catalysed by diapolycopene oxygenase: SXYLSMQ121_0051.
Step 5: 4,4'-Diaponeurosporen-4-al <=> 4,4'-Diaponeurosporenic acid. 4,4'-Diaponeurosporen-4-al + Reduced acceptor + Oxygen <=> 4,4'-Diaponeurosporenic acid + Acceptor + H2O (R09728, EC 1.2.99.-). Catalysed by 4,4'-diapolycopenoate synthase / 4,4'-diaponeurosporenal dehydrogenase: SXYLSMQ121_0908; diapolycopene oxygenase: SXYLSMQ121_0051.
Step 6: 4,4'-Diaponeurosporenic acid <=> Glucosyl-4,4'-diaponeurosporenoate (R07655, EC 2.4.1.-). Catalysed by 4,4'-diaponeurosporenoate glycosyltransferase: SXYLSMQ121_0052.
Step 7: Glucosyl-4,4'-diaponeurosporenoate <=> Staphyloxanthin (R07656, EC 2.3.1.-). Catalysed by glycosyl-4,4'-diaponeurosporenoate acyltransferase: SXYLSMQ121_0050.

Adenine ribonucleotide biosynthesis, IMP => ADP,ATP (module M00049, complete in this genome)
Step 1: IMP <=> N6-(1,2-Dicarboxyethyl)-AMP. GTP + IMP + L-Aspartate <=> GDP + Orthophosphate + N6-(1,2-Dicarboxyethyl)-AMP (R01135, EC 6.3.4.4). Catalysed by adenylosuccinate synthase: SXYLSMQ121_0017.
Step 2: N6-(1,2-Dicarboxyethyl)-AMP <=> AMP. N6-(1,2-Dicarboxyethyl)-AMP <=> Fumarate + AMP (R01083, EC 4.3.2.2). Catalysed by adenylosuccinate lyase: SXYLSMQ121_0919.
Step 3: AMP <=> ADP. ATP + AMP <=> 2 ADP (R00127, EC 2.7.4.3). Catalysed by adenylate kinase: SXYLSMQ121_0716.
Step 4: ADP <=> ATP. ATP + NDP <=> ADP + Nucleoside triphosphate (R00331, EC 2.7.4.6). Catalysed by nucleoside-diphosphate kinase: SXYLSMQ121_1317.

C1-unit interconversion, prokaryotes (module M00140, complete in this genome)
Step 1: Tetrahydrofolate <=> 5,10-Methylenetetrahydrofolate. 5,10-Methylenetetrahydrofolate + Glycine + H2O <=> Tetrahydrofolate + L-Serine (R00945, EC 2.1.2.1). Catalysed by glycine hydroxymethyltransferase: SXYLSMQ121_0805.
Step 2: 5,10-Methylenetetrahydrofolate <=> 5,10-Methenyltetrahydrofolate. 5,10-Methylenetetrahydrofolate + NADP+ <=> 5,10-Methenyltetrahydrofolate + NADPH (R01220, EC 1.5.1.5). Catalysed by methylenetetrahydrofolate dehydrogenase (NADP+) / methenyltetrahydrofolate cyclohydrolase: SXYLSMQ121_1729.
Step 3: 5,10-Methenyltetrahydrofolate <=> 10-Formyltetrahydrofolate. 5,10-Methenyltetrahydrofolate + H2O <=> 10-Formyltetrahydrofolate + H+ (R01655, EC 3.5.4.9). Catalysed by methylenetetrahydrofolate dehydrogenase (NADP+) / methenyltetrahydrofolate cyclohydrolase: SXYLSMQ121_1729.
Step 4: 10-Formyltetrahydrofolate <=> Tetrahydrofolate. Tetrahydrofolate + Formate + ATP <=> ADP + Orthophosphate + 10-Formyltetrahydrofolate (R00943, EC 6.3.4.3). Catalysed by formate--tetrahydrofolate ligase: SXYLSMQ121_1070.

Formaldehyde assimilation, ribulose monophosphate pathway (module M00345, complete in this genome)
Step 1: D-Ribulose 5-phosphate + Formaldehyde <=> D-arabino-Hex-3-ulose 6-phosphate (R05338, EC 4.1.2.43). Catalysed by 3-hexulose-6-phosphate synthase: SXYLSMQ121_2137.
Step 2: D-arabino-Hex-3-ulose 6-phosphate <=> D-Fructose 6-phosphate (R05339, EC 5.3.1.27). Catalysed by 6-phospho-3-hexuloisomerase: SXYLSMQ121_2136.
Step 3: D-Fructose 6-phosphate <=> D-Fructose 1,6-bisphosphate. Reaction R00756 (SXYLSMQ121_1106), as in step 3 of module M00001.
Step 4: D-Fructose 1,6-bisphosphate <=> D-Glyceraldehyde 3-phosphate. Reaction R01068 (SXYLSMQ121_0221, SXYLSMQ121_0793), as in step 4 of module M00001.

Histidine degradation, histidine => N-formiminoglutamate => glutamate (module M00045, complete in this genome)
Step 1: L-Histidine <=> Urocanate. L-Histidine <=> Urocanate + Ammonia (R01168, EC 4.3.1.3). Catalysed by histidine ammonia-lyase: SXYLSMQ121_0008.
Step 2: Urocanate <=> 4-Imidazolone-5-propanoate. 4-Imidazolone-5-propanoate <=> Urocanate + H2O (R02914, EC 4.2.1.49). Catalysed by urocanate hydratase: SXYLSMQ121_0607.
